NAD Metabolism in Streptomyces coelicolor A3(2)
Subsystem of model_cameo (sulheim/iKS1317), a genome-scale metabolic model of Streptomyces coelicolor A3(2). It holds 6 reactions and 4 genes.
The model file names no subsystems; reactions are grouped by the subsystem or pathway that their identifiers have in BiGG, VMH, KEGG or MetaCyc, so a group may be only a fragment of its pathway.

1. Deaminido NAD diphosphatase, EC 3.6.1.22, 3.6.1.9
   H2O + Deamino-NAD+ -> 2 H+ + AMP + Nicotinate D-ribonucleotide  (cytoplasm)
   Genes: SCO5186

2. NAD synthase (glutamine-hydrolysing), EC 6.3.5.1
   L-Glutamine + Deamino-NAD+ + H2O + ATP -> L-Glutamate + Diphosphate + AMP + H+ + Nicotinamide adenine dinucleotide  (cytoplasm)
   Genes: SCO2238

3. Purine-nucleoside phosphorylase, EC 2.4.2.1
   alpha-D-Ribose 1-phosphate + H+ + Nicotinate -> Phosphate + nicotinate nucleoside  (cytoplasm)
   Genes: SCO4917

4. Nicotinate D-ribonucleotide phosphohydrolase, EC 3.1.3.-, 3.1.3.5
   Phosphate + nicotinate nucleoside -> H2O + Nicotinate D-ribonucleotide  (cytoplasm)
   Genes: SCO4152

5. Purine-nucleoside phosphorylase, EC 2.4.2, 2.4.2.1
   alpha-D-Ribose 1-phosphate + Nicotinamide + H+ <-> Phosphate + N-Ribosylnicotinamide  (cytoplasm)
   Genes: SCO4917

6. Adenosine kinase, EC 3.1.3.-, 3.1.3.5
   Phosphate + N-Ribosylnicotinamide -> H2O + NMN  (cytoplasm)
   Genes: SCO4152

Genes: SCO5186, SCO2238, SCO4917, SCO4152